Transport, Outer Membrane in Escherichia coli str. K-12 substr. MG1655
Subsystem of EX_glc__D_e10.0-EX_gthrd_e16.67Context_Model (extrevaro/e-merlin), a genome-scale metabolic model of Escherichia coli str. K-12 substr. MG1655. It holds 3 reactions and 8 genes.
The model file names no subsystems; reactions are grouped by the subsystem or pathway that their identifiers have in BiGG, VMH, KEGG or MetaCyc, so a group may be only a fragment of its pathway.

reaction | equation | compartment | EC | gene rule | PMID
N-acetylneuraminate transport via diffusion (extracellular to periplasm) | N-Acetylneuraminate [extracellular space] ⇌ N-Acetylneuraminate [periplasm] | several | - | ompF or ompC or nanC | -
Cob(1)alamin transport via ton system (extermal) | Cob(I)alamin [extracellular space] + H+ [periplasm] → Cob(I)alamin [periplasm] + H+ [cytosol] | several | - | tonB and exbD and exbB and btuB | -
Coprogen transport via ton system (extracellular) | Coprogen [extracellular space] + H+ [periplasm] → Coprogen [periplasm] + H+ [cytosol] | several | - | fhuE and tonB and exbD and exbB | -